Exchange/demand reaction in Lactobacillus reuteri SD2112 ATCC 55730
Subsystem of AGORA2 Lactobacillus reuteri SD2112 ATCC 55730, a genome-scale metabolic model of Lactobacillus reuteri SD2112 ATCC 55730, version 2.01. It holds 143 reactions and 115 genes.
Reactions are grouped by the subsystem they have in other AGORA2 strains.

reaction | equation | compartment | EC | gene rule | PMID
Demand for ATP, Cytosolic | ATP + H2O => ADP + H+ + phosphate | cytoplasm | - | - | -
DNA replication | => DNA replication | cytoplasm | - | 491077.3.peg.1000 and 491077.3.peg.1231 and 491077.3.peg.1303 and 491077.3.peg.1318 and 491077.3.peg.1395 and 491077.3.peg.1396 and 491077.3.peg.1399 and 491077.3.peg.1413 and 491077.3.peg.1465 and 491077.3.peg.1496 and 491077.3.peg.268 and 491077.3.peg.269 and 491077.3.peg.272 and 491077.3.peg.273 and 491077.3.peg.275 and 491077.3.peg.281 and 491077.3.peg.616 and 491077.3.peg.617 and 491077.3.peg.715 and 491077.3.peg.760 and 491077.3.peg.771 and 491077.3.peg.772 and 491077.3.peg.842 and 491077.3.peg.994 | -
Protein biosynthesis | => Protein biosynthesis | cytoplasm | - | 491077.3.peg.1085 and 491077.3.peg.1117 and 491077.3.peg.1122 and 491077.3.peg.1199 and 491077.3.peg.1206 and 491077.3.peg.1233 and 491077.3.peg.1234 and 491077.3.peg.1245 and 491077.3.peg.1256 and 491077.3.peg.1257 and 491077.3.peg.1264 and 491077.3.peg.1273 and 491077.3.peg.1284 and 491077.3.peg.1286 and 491077.3.peg.1304 and 491077.3.peg.1311 and 491077.3.peg.1322 and 491077.3.peg.1350 and 491077.3.peg.1375 and 491077.3.peg.1648 and 491077.3.peg.1695 and 491077.3.peg.1726 and 491077.3.peg.1730 and 491077.3.peg.1999 and 491077.3.peg.242 and 491077.3.peg.267 and 491077.3.peg.274 and 491077.3.peg.276 and 491077.3.peg.280 and 491077.3.peg.350 and 491077.3.peg.359 and 491077.3.peg.416 and 491077.3.peg.431 and 491077.3.peg.612 and 491077.3.peg.613 and 491077.3.peg.614 and 491077.3.peg.622 and 491077.3.peg.623 and 491077.3.peg.628 and 491077.3.peg.630 and 491077.3.peg.631 and 491077.3.peg.632 and 491077.3.peg.636 and 491077.3.peg.637 and 491077.3.peg.638 and 491077.3.peg.639 and 491077.3.peg.640 and 491077.3.peg.641 and 491077.3.peg.642 and 491077.3.peg.643 and 491077.3.peg.644 and 491077.3.peg.645 and 491077.3.peg.646 and 491077.3.peg.647 and 491077.3.peg.648 and 491077.3.peg.649 and 491077.3.peg.650 and 491077.3.peg.651 and 491077.3.peg.652 and 491077.3.peg.653 and 491077.3.peg.654 and 491077.3.peg.655 and 491077.3.peg.656 and 491077.3.peg.660 and 491077.3.peg.661 and 491077.3.peg.707 and 491077.3.peg.714 and 491077.3.peg.742 and 491077.3.peg.745 and 491077.3.peg.758 and 491077.3.peg.759 and 491077.3.peg.795 and 491077.3.peg.843 and 491077.3.peg.844 and 491077.3.peg.971 and 491077.3.peg.974 and 491077.3.peg.978 and 491077.3.peg.981 and 491077.3.peg.982 | -
RNA transcription | => RNA transcription | cytoplasm | - | 491077.3.peg.1317 and 491077.3.peg.1325 and 491077.3.peg.1411 and 491077.3.peg.266 and 491077.3.peg.288 and 491077.3.peg.289 and 491077.3.peg.629 and 491077.3.peg.664 and 491077.3.peg.665 and 491077.3.peg.717 and 491077.3.peg.761 and 491077.3.peg.778 | -
Boundary reactions, cytoplasm, leaves the system: 2-Oxobutanoate; glycolaldehyde; Sodium; cardiolipin (tetratetradecanoyl, n-C14:0); cardiolipin (tetrahexadecanoyl, n-C16:0); cardiolipin (tetraoctadecanoyl, n-C18:0); cardiolipin (14-methyl-pentadecanoyl, iso-C16); teichuronic acid (GlcA + GalNac, 45 repeating unit).
Boundary reactions, cytoplasm, both ways: 4,5-dihydroxy-2,3-pentanedione; Produced biomass; Peptidoglycan polymer (n-1 subunits); 5,6-Dimethylbenzimidazole.
Boundary reactions, extracellular, both ways: (S)-propane-1,2-diol; Propane-1,3-diol; 4-Aminobenzoate; 4-Amino-5-hydroxymethyl-2-methylpyrimidine; 5-Fluorouracil; 5-Methyltetrahydrofolate; 7-Aminoclonazepam; chenodeoxycholate; Acetate; Acetaldehyde; Adenine; Adenosylcobalamin; D-alanine; L-alanine; 7-Amino Nitrozepam; L-arabinose; L-arginine; Arsenobetaine; L-asparagine; L-aspartate; Biotin; benzoate; Benzamide; calcium(2+); Cob(I)alamin; Cadmium; Chloramphenicol; Cholate; Chloride; Carbon dioxide; Co2+; crotonobetaine; Cu2+; L-cysteine; Clonazepam; Dextrin; glycochenodeoxycholate; 5,6-Dihydro-5-fluorouracil; Diacetyl; 2-deoxy-D-ribose; Ethanol; 5-Fluorocytosine; Fe2+; Fe3+; Folate; Formate; D-Fructose; Fumarate; D-Galactose; galactitol; gamma-butyrobetaine; glycocholate; D-glucose; D-gluconate; L-glutamine; L-glutamate; Glycine; glycine betaine; Glycerol; Guanine; proton; Water; Hydrogen sulfide; Hg2+; L-histidine; Hypoxanthine; L-isoleucine; potassium; D-lactate; L-lactate; Lactulose; L-leucine; L-lysine; Maltose; mannotriose (beta-1,4); Melibiose; D-Methionine; L-methionine; L-Methionine Sulfoxide; magnesium; Mn2+; Sodium; Nicotinate; Nicotinamide; Nitrosochloramphenicol; Ammonium; NMN; Nitrite; Nitrate; Nitrazepam, Benzalin, Neozepam; O2; Ornithine; Lead; L-phenylalanine; hydrogenphosphate; (R)-Pantothenate; Propanal; 1-Propanol; L-proline; Putrescine; Pyridoxal; Pyridoxine; Raffinose; D-ribose; Riboflavin; O-Succinylbenzoyl-CoA; D-serine; L-serine; sulfate; Spermidine; Stachyose; Succinate; Sucrose; Taurine; taurocholate; taurochenodeoxycholate; 5,6,7,8-Tetrahydrofolate; Thiamin; L-threonine; Thymidine; L-tryptophan; L-tyrosine; uracil; L-valine; Xanthine; aldehydo-D-xylose; Zinc.